AGORA2 Escherichia coli O104 H4 str 11 03943: Aminosugar metabolism
Organism: Escherichia coli O104 H4 str 11 03943
20 reactions and 36 genes.

- N,N-diacetylchitobiose + H2O ⇌ 2 N-acetyl-D-glucosamine in the cytosol. Hexosaminidase (EC 3.2.1.52), encoded by WP_000529331.1.
- UDP-glucosamine ⇌ UDP-galactosamine in the cytosol. UDPglucosamine 4-epimerase, encoded by BAE63_RS24265 or WP_001265438.1 or BAE63_RS18700.
- ATP + D-Glucosamine → ADP + D-Glucosamine 6-phosphate + H+ in the cytosol. Hexokinase (D-Glucosamine:ATP) (EC 2.7.1.1, 2.7.1.8), encoded by WP_001208134.1 or BAE63_RS24895.
- D-Glucosamine 6-phosphate + H2O → D-Fructose 6-phosphate + Ammonium in the cytosol. Glucosamine-6-Phosphate Deaminase (EC 3.5.99.6), encoded by BAE63_RS18250 or WP_000766907.1 or WP_001237072.1.
- D-Fructose 6-phosphate + L-glutamine → D-Glucosamine 6-phosphate + L-glutamate in the cytosol. Glutamine-Fructose-6-Phosphate Transaminase (EC 2.6.1.16), encoded by 1240777.3.1569.peg.
- N-acetyl-D-glucosamine 6-phosphate(2-) ⇌ N-Acetyl-D-glucosamine 1-phosphate in the cytosol. Phosphoacetylglucosamine Mutase (EC 5.4.2.3), encoded by WP_000090635.1 or BAE63_RS12790 or WP_000816471.1.
- N-Acetyl-D-glucosamine 1-phosphate + H+ + UTP → Diphosphate + UDP-N-acetyl-alpha-D-glucosamine(2-) in the cytosol. UDP-N-Acetylglucosamine Diphosphorylase (EC 2.7.7.23), encoded by 1240777.3.1570_5_4.peg.
- UDP-N-acetyl-alpha-D-glucosamine(2-) ⇌ UDP-N-acetyl-D-mannosamine in the cytosol. UDP-N-acetylglucosamine 2-epimerase (EC 5.1.3.14), encoded by BAE63_RS24240 or BAE63_RS07915.
- H2O + 2 NAD+ + UDP-N-acetyl-D-mannosamine → 3 H+ + 2 NADH + UDP-N-acetyl-D-mannosaminouronate in the cytosol. UDP-N-acetyl-D-mannosamine oxidoreductase (EC 1.1.1.336), encoded by BAE63_RS07920 or WP_000006625.1.
- H2O + UDP-N-acetyl-alpha-D-glucosamine(2-) ⇌ N-acetyl-D-mannosamine + H+ + UDP in the cytosol. UDP-N-acetyl-D-glucosamine 2-epimerase (Hydrolysis) (EC 3.2.1.183, 5.1.3.14, 5.1.3.7), encoded by BAE63_RS07915 or BAE63_RS24240.
- N-acetyl-D-mannosamine + H2O + Phosphoenolpyruvate → N-acetylneuraminate + phosphate in the cytosol. N-acetylneuraminate synthase (EC 2.5.1.56, 4.1.3.19), encoded by WP_001034031.1 or BAE63_RS24250.
- N-acetylneuraminate → N-acetyl-D-mannosamine + Pyruvate in the cytosol. N-Acetylneuraminate lyase (EC 4.1.3.3), encoded by (WP_000224714.1 or BAE63_RS04550) or (BAE63_RS04550 or WP_000224714.1).
- N-acetyl-D-mannosamine + ATP → N-acetyl-D-mannosamine 6-phosphate(2-) + ADP + H+ in the cytosol. N-Acetyl-D-Mannosamine Kinase (EC 2.7.1.60), encoded by WP_000209017.1 or BAE63_RS04535.
- N-acetyl-D-mannosamine 6-phosphate(2-) ⇌ N-acetyl-D-glucosamine 6-phosphate(2-) in the cytosol. N-acetylmannosamine 6-phosphate epimerase (EC 5.1.3.9), encoded by WP_000859648.1 or BAE63_RS12165 or BAE63_RS04540.
- N-acetyl-D-glucosamine 6-phosphate(2-) + H2O → Acetate + D-Glucosamine 6-phosphate in the cytosol. N-Acetylglucosamine-6-Phosphate Deacetylase (EC 3.5.1.25), encoded by WP_001307408.1 or BAE63_RS18245 or WP_000271147.1.
- N-acetyl-D-mannosamine + phosphate ⇌ N-acetyl-D-mannosamine 6-phosphate(2-) + H2O in the cytosol. N-Acetyl-D-mannosamine 6-phosphate hydrolase, encoded by WP_001299673.1.
- N-acetylneuraminate + CTP → CMP-N-acetyl-beta-neuraminate(2-) + Diphosphate in the cytosol. CMP Sialic Acid Synthase (EC 2.7.7.43), encoded by BAE63_RS24245.
- UDP-N-acetyl-alpha-D-glucosamine(2-) ⇌ UDP-N-acetyl-D-galactosamine(2-) in the cytosol. UDP-N-Acetylglucosamine 4-Epimerase (EC 5.1.3.7), encoded by BAE63_RS18700 or (BAE63_RS24265 or WP_001265438.1 or BAE63_RS18700).
- (R)-3-Hydroxytetradecanoyl-[acyl-carrier protein] + UDP-N-acetyl-alpha-D-glucosamine(2-) ⇌ acyl carrier protein + UDP-3-O-(3-hydroxytetradecanoyl)-N-acetylglucosamine in the cytosol. UDP-N-acetylglucosamine acyltransferase (EC 2.3.1.129), encoded by WP_000565966.1 or BAE63_RS13800.
- Phosphoenolpyruvate + UDP-N-acetyl-alpha-D-glucosamine(2-) ⇌ phosphate + UDP-N-acetyl-3-O-(1-carboxyvinyl)-D-glucosamine in the cytosol. UDP-N-acetylglucosamine 1-carboxyvinyltransferase (EC 2.5.1.7), encoded by BAE63_RS04395 or WP_000357259.1.

Genes: WP_000090635.1, BAE63_RS12790, WP_000816471.1, WP_001034031.1, BAE63_RS24250, WP_000224714.1, BAE63_RS04550, WP_001307408.1, BAE63_RS18245, WP_000271147.1, WP_000529331.1, WP_000859648.1, BAE63_RS12165, BAE63_RS04540, WP_000209017.1, BAE63_RS04535, WP_001299673.1, BAE63_RS24245, BAE63_RS24265, WP_001265438.1, BAE63_RS18700, BAE63_RS18250, WP_000766907.1, WP_001237072.1, 1240777.3.1569.peg, WP_001208134.1, BAE63_RS24895, BAE63_RS07920, WP_000006625.1, BAE63_RS24240, BAE63_RS07915, WP_000565966.1, BAE63_RS13800, BAE63_RS04395, WP_000357259.1, 1240777.3.1570_5_4.peg